One subsystem of AGORA2 Eubacterium ramulus ATCC 29099, a genome-scale metabolic model of Eubacterium ramulus ATCC 29099, version 2.01: 3 reactions and 2 genes.

- Dimethylallyl diphosphate + Isopentenyl diphosphate => Geranyl diphosphate + Diphosphate in the cytosol. Dimethylallyltranstransferase (EC 2.5.1.1), encoded by unknown gene and g.208433.CDS.997 and unknown genes.
- Geranyl diphosphate + Isopentenyl diphosphate => Farnesyl diphosphate + Diphosphate in the cytosol. Geranyltranstransferase (EC 2.5.1.10), encoded by unknown gene and g.208433.CDS.997 and unknown genes.
- Farnesyl diphosphate + Isopentenyl diphosphate => 2-trans,6-trans,10-trans-geranylgeranyl diphosphate(3-) + Diphosphate in the cytosol. Farnesyltranstransferase (EC 2.5.1.29), encoded by g.208433.CDS.2114.

Genes: g.208433.CDS.997, g.208433.CDS.2114

Subsystem: Cholesterol metabolism